S66_minglc_871_04-11-2021 (andreas-wagner-uzh/community-assembly-2022): Glyoxylate and dicarboxylate metabolism
Organism: an organism or community that the file does not name
5 reactions.
The model file names no subsystems; reactions are grouped by the subsystem or pathway that their identifiers have in BiGG, VMH, KEGG or MetaCyc, so a group may be only a fragment of its pathway.

- Malyl-CoA <-> Acetyl-CoA + glx in the cytosol. (3S)-3-Carboxy-3-hydroxypropanoyl-CoA glyoxylate-lyase, no gene assigned.
- NAD + CO2 + glyc-R -> NADH + H+ + Oxaloglycolate in the cytosol. D-Glycerate:NAD+ oxidoreductase (carboxylating), no gene assigned.
- hpyr -> CO2 + gcald in the cytosol. Hydroxypyruvate carboxy-lyase, no gene assigned.
- (R)-3-Hydroxybutanoyl-CoA <-> H2O + b2coa in the cytosol. (3R)-3-Hydroxybutanoyl-CoA hydro-lyase, no gene assigned.
- O2 + oxa -> 2 CO2 + H2O2 in the cytosol. oxalate:oxygen oxidoreductase, no gene assigned.